Pathway: Arginine and proline metabolism - Alteromonas mediterranea DE
KEGG pathway amc00330
Organism: Alteromonas mediterranea DE (Prokaryotes > Bacteria > other Gammaproteobacteria > Alteromonas)
Projected from a reference pathway through KEGG orthologs, so not all of it need apply to this organism.
Only part of this genome's gene assignments is listed here.
Class: Metabolism > Amino acid metabolism

## Reactions
* N-Succinyl-L-glutamate 5-semialdehyde => N-Succinyl-L-glutamate. N-Succinyl-L-glutamate 5-semialdehyde + NAD+ + H2O <=> N-Succinyl-L-glutamate + NADH + H+ (R05049, EC 1.2.1.71). Catalysed by succinylglutamic semialdehyde dehydrogenase: astD (MADE_1002500).
* L-Arginine => Agmatine. L-Arginine <=> Agmatine + CO2 (R00566, EC 4.1.1.19). Catalysed by arginine decarboxylase: MADE_1019500.
* N4-Acetylaminobutanal => 4-Acetamidobutanoate. N4-Acetylaminobutanal + NAD+ + H2O <=> 4-Acetamidobutanoate + NADH + H+ (R05050, EC 1.2.1.3). Catalysed by aldehyde dehydrogenase (NAD+): MADE_1002940.
* 4-Guanidinobutanamide => 4-Guanidinobutanoate. 4-Guanidinobutanamide + H2O <=> 4-Guanidinobutanoate + Ammonia (R03180, EC 3.5.1.4). Catalysed by amidase: MADE_1008035, MADE_1019715.
* N-Carbamoylputrescine => Putrescine. N-Carbamoylputrescine + H2O <=> Putrescine + CO2 + Ammonia (R01152, EC 3.5.1.53). Catalysed by N-carbamoylputrescine amidase: MADE_000001023435.
* 4-Aminobutyraldehyde => 4-Aminobutanoate. 4-Aminobutyraldehyde + NADP+ + H2O <=> 4-Aminobutanoate + NADPH + H+ (R01986, EC 1.2.1.3). Catalysed by aldehyde dehydrogenase (NAD+): MADE_1002940.
* 4-Aminobutyraldehyde => 4-Aminobutanoate. 4-Aminobutyraldehyde + NAD+ + H2O <=> 4-Aminobutanoate + NADH + H+ (R02549, EC 1.2.1.3). Catalysed by aldehyde dehydrogenase (NAD+): MADE_1002940.
* Putrescine => N-Acetylputrescine. Acetyl-CoA + Putrescine <=> CoA + N-Acetylputrescine (R01154, EC 2.3.1.57). Catalysed by diamine N-acetyltransferase: MADE_1011995.
* Agmatine => N1-[(S)-3-amino-3-carboxypropyl]agmatine. N1-[(S)-3-amino-3-carboxypropyl]agmatine + NADP+ + H2O <=> Agmatine + L-Aspartate 4-semialdehyde + NADPH + H+ (R13291, EC 1.5.1.55). Catalysed by carboxyaminopropylagmatine dehydrogenase: MADE_1015600.
* N1-[(S)-3-amino-3-carboxypropyl]agmatine => N1-(3-Aminopropyl)agmatine. N1-[(S)-3-amino-3-carboxypropyl]agmatine <=> N1-(3-Aminopropyl)agmatine + CO2 (R13284, EC 4.1.1.127). Catalysed by carboxyaminopropylagmatine decarboxylase: MADE_1015605.
* L-erythro-4-Hydroxyglutamate => (4R)-4-Hydroxy-2-oxoglutarate. L-erythro-4-Hydroxyglutamate + 2-Oxoglutarate <=> (4R)-4-Hydroxy-2-oxoglutarate + L-Glutamate (R05052, EC 2.6.1.1). Catalysed by aspartate aminotransferase: MADE_1013705.
* L-erythro-4-Hydroxyglutamate => (4R)-4-Hydroxy-2-oxoglutarate. D-Aspartate + (4R)-4-Hydroxy-2-oxoglutarate <=> Oxaloacetate + L-erythro-4-Hydroxyglutamate (R05053, EC 2.6.1.21). Catalysed by D-alanine transaminase: MADE_1013355.
